Glycine, serine and threonine metabolism - Microbacterium sp. A8/3-1
KEGG pathway mian00260
Organism: Microbacterium sp. A8/3-1 (Prokaryotes > Bacteria > Actinomycetota > Microbacterium)
Derived from the reference map by orthology, which does not show that the pathway is active here.
Only part of this genome's gene assignments is listed here.
Class: Metabolism > Amino acid metabolism

Reactions
L-Serine => Pyruvate. L-Serine <=> Pyruvate + Ammonia (R00220, EC 4.3.1.19). Catalysed by threonine dehydratase: ilvA (ABS642_07155).
Dihydrolipoylprotein => Lipoylprotein. Dihydrolipoylprotein + NAD+ <=> Lipoylprotein + NADH + H+ (R03815, EC 1.8.1.4). Catalysed by dihydrolipoyl dehydrogenase: lpdA (ABS642_01650), lpdA (ABS642_03190).
L-Threonine => 2-Oxobutanoate. L-Threonine <=> 2-Oxobutanoate + Ammonia (R00996, EC 4.3.1.19). Catalysed by threonine dehydratase: ilvA.
